Murein Biosynthesis in Lactobacillus delbrueckii subsp bulgaricus ATCC 11842 JCM 1002
Subsystem of EMBL GEMs Lactobacillus delbrueckii subsp bulgaricus ATCC 11842 JCM 1002, a genome-scale metabolic model of Lactobacillus delbrueckii subsp bulgaricus ATCC 11842 JCM 1002. It holds 3 reactions and 3 genes.
The model file names no subsystems; reactions are grouped by the subsystem or pathway that their identifiers have in BiGG, VMH, KEGG or MetaCyc, so a group may be only a fragment of its pathway.

1. Murein polymerizing transglycosylase
   2 Undecaprenyl-diphospho-N-acetylmuramoyl-(N-acetylglucosamine)-L-ala-D-glu-meso-2,6-diaminopimeloyl-D-ala-D-ala [cytosol] → 2 H+ [cytosol] + 2 Undecaprenyl diphosphate [cytosol] + Two linked disacharide pentapeptide murein units (uncrosslinked, middle of chain) [periplasm]
   Genes: WP_011543773.1 or WP_011544093.1

2. Murein D,D-carboxypeptidase (murein5p5p) (periplasm), EC 3.4.16.4
   H2O + Two linked disacharide pentapeptide murein units (uncrosslinked, middle of chain) → D-Alanine + Two linked disacharide pentapeptide and tetrapeptide murein units (uncrosslinked, middle of chain)  (periplasm)
   Genes: WP_011544099.1

3. Murein D,D-carboxypeptidase (murein5p4p) (periplasm), EC 3.4.16.4
   H2O + Two linked disacharide pentapeptide and tetrapeptide murein units (uncrosslinked, middle of chain) → D-Alanine + Two linked disacharide tetrapeptide murein units (uncrosslinked, middle of chain)  (periplasm)
   Genes: WP_011544099.1

Genes: WP_011544099.1, WP_011543773.1, WP_011544093.1